A KEGG organism pathway
Organism: Bacillus thuringiensis serovar chinensis CT-43 (Prokaryotes > Bacteria > Bacilli > Bacillus)
Genes are placed on KEGG's reference pathway by orthology. The organism may not use every step.

Reactions:
  1D-myo-Inositol 3-phosphate => myo-Inositol. 1D-myo-Inositol 3-phosphate + H2O <=> myo-Inositol + Orthophosphate (R01187, EC 3.1.3.25). Catalysed by myo-inositol-1(or 4)-monophosphatase: CT43_CH3964.
  1-Phosphatidyl-D-myo-inositol => Inositol 1-phosphate. 1-Phosphatidyl-D-myo-inositol + H2O <=> Inositol 1-phosphate + 1,2-Diacyl-sn-glycerol (R03332, EC 3.1.4.3). Catalysed by phospholipase C: plC (CT43_CH0600).
  Inositol 1-phosphate => myo-Inositol. Inositol 1-phosphate + H2O <=> myo-Inositol + Orthophosphate (R01185, EC 3.1.3.25). Catalysed by myo-inositol-1(or 4)-monophosphatase: CT43_CH3964.
  myo-Inositol 4-phosphate => myo-Inositol. myo-Inositol 4-phosphate + H2O <=> myo-Inositol + Orthophosphate (R01186, EC 3.1.3.25). Catalysed by myo-inositol-1(or 4)-monophosphatase: CT43_CH3964.

Name of this pathway: Inositol phosphate metabolism - Bacillus thuringiensis serovar chinensis CT-43
KEGG pathway btc00562
Class: Metabolism > Carbohydrate metabolism
